Fructose and mannose metabolism in Saccharomyces cerevisiae S288C
Subsystem of Model Exported from COBRA Toolbox (hongzhonglu/yeast_GEM_multi_omics_analysis), a genome-scale metabolic model of Saccharomyces cerevisiae S288C. It holds 4 reactions and 3 genes.

reaction | equation | compartment | EC | gene rule | PMID
mannose-1-phosphate guanylyltransferase | D-mannose 1-phosphate + GTP + H+ → diphosphate + GDP-alpha-D-mannose | cytoplasm | - | PSA1 [YDL055C] | -
phosphomannomutase | D-mannose 1-phosphate ⇌ D-mannose 6-phosphate | cytoplasm | - | SEC53 [YFL045C] | -
mannose-6-phosphate isomerase | D-mannose 6-phosphate ⇌ D-fructose 6-phosphate | cytoplasm | - | PMI40 [YER003C] | -
fructose-1-phosphate kinase | ATP + D-fructose 1-phosphate → ADP + D-fructose 1,6-bisphosphate + H+ | cytoplasm | - | - | -